AGORA2 Enterococcus faecium E1604: Glycolysis/gluconeogenesis
Organism: Enterococcus faecium E1604
29 reactions and 47 genes.

reaction | equation | compartment | EC | gene rule | PMID
6-phospho-beta-glucosidase | H2O + Salicin 6-phosphate → 2-(Hydroxymethyl)phenol + D-Glucose 6-phosphate | cytosol | 3.2.1.86 | OIG_RS14460 or OIG_RS09480 or OIG_RS14455 or OIG_RS07700 or OIG_RS15620 | -
alpha-D-Glucose 6-phosphate ketol-isomerase | D-Glucose 6-phosphate ⇌ beta-D-glucose 6-phosphate | cytosol | 5.3.1.9 | OIG_RS13325 | -
beta-D-Glucose 6-phosphate ketol-isomerase | beta-D-glucose 6-phosphate ⇌ D-Fructose 6-phosphate | cytosol | 5.3.1.9 | OIG_RS13325 | -
Phosphofructokinase | ATP + D-Fructose 6-phosphate → ADP + D-Fructose 1,6-bisphosphate + H+ | cytosol | 2.7.1.11 | 1138902.3.584_22.peg | -
Fructose-Bisphosphate Aldolase | D-Fructose 1,6-bisphosphate ⇌ Dihydroxyacetone phosphate + Glyceraldehyde 3-phosphate | cytosol | 4.1.2.13 | 1138902.3.1534_5.peg or 1138902.3.2126_5.peg or 1138902.3.368_5.peg | -
Triose-Phosphate Isomerase | Dihydroxyacetone phosphate ⇌ Glyceraldehyde 3-phosphate | cytosol | 5.3.1.1 | 1138902.3.1727_45.peg | -
Glyceraldehyde-3-Phosphate Dehydrogenase | Glyceraldehyde 3-phosphate + NAD+ + phosphate ⇌ 3-Phospho-D-glyceroyl phosphate + H+ + NADH | cytosol | 1.2.1.12, 1.2.1.59 | 1138902.3.1729_11.peg or 1138902.3.924_11.peg | -
Phosphoglycerate Kinase | 3-Phospho-D-glycerate + ATP ⇌ 3-Phospho-D-glyceroyl phosphate + ADP | cytosol | 2.7.2.3 | 1138902.3.1728_30.peg | -
Fructose-Bisphosphatase | D-Fructose 1,6-bisphosphate + H2O → D-Fructose 6-phosphate + phosphate | cytosol | 3.1.3.11 | 1138902.3.1756_9.peg | -
Glucose-6-Phosphate Isomerase | D-Glucose 6-phosphate ⇌ D-Fructose 6-phosphate | cytosol | 5.3.1.9 | 1138902.3.1409_27.peg | -
phosphoglucomutase | beta D-Glucose 1-phosphate ⇌ beta-D-glucose 6-phosphate | cytosol | 5.4.2.2 | OIG_RS15480 or OIG_RS19890 or OIG_RS08170 or OIG_RS16465 | -
Phosphoglucomutase | D-Glucose 1-phosphate ⇌ D-Glucose 6-phosphate | cytosol | 5.4.2.2, 5.4.2.5, 5.4.2.8 | OIG_RS14445 | -
Salicin 6 phosphate glucohydrolase | H2O + Salicin 6-phosphate → 2-(Hydroxymethyl)phenol + beta-D-glucose 6-phosphate | cytosol | 3.2.1.86 | OIG_RS07700 or OIG_RS15620 or OIG_RS14455 or OIG_RS09480 or OIG_RS14460 | -
Arbutin 6-phosphate glucohydrolase | Arbutin 6-phosphate + H2O → D-Glucose 6-phosphate + Hydroquinone | cytosol | 3.2.1.86 | OIG_RS15620 or OIG_RS07700 or OIG_RS09480 or OIG_RS14455 or OIG_RS14460 | -
Arbutin 6-phosphate glucohydrolase | Arbutin 6-phosphate + H2O → beta-D-glucose 6-phosphate + Hydroquinone | cytosol | 3.2.1.86 | OIG_RS14455 or OIG_RS09480 or OIG_RS15620 or OIG_RS07700 or OIG_RS14460 | -
Acetyl Coenzyme A Synthetase | Acetate + ATP + CoA → Acetyl-CoA + AMP + Diphosphate | cytosol | 6.2.1.1 | - | -
pyruvate dehydrogenase (dihydrolipoamide) reversible | S-Acetyldihydrolipoamide + CoA ⇌ Acetyl-CoA + dihydrolipoamide | cytosol | 2.3.1.12 | OIG_RS10640 | -
pyruvate dehydrogenase (dihydrolipoamide dehydrogenase) | dihydrolipoamide + NAD+ → H+ + lipoamide + NADH | cytosol | 1.8.1.4 | OIG_RS10645 or OIG_RS15990 | -
alcohol dehydrogenase (ethanol) | Ethanol + NAD+ ⇌ Acetaldehyde + H+ + NADH | cytosol | 1.1.1.1, 1.1.1.71 | OIG_RS13765 or OIG_RS10145 or OIG_RS07670 or OIG_RS17340 | -
6-phospho-beta-glucosidase | 6-Phospho-beta-D-glucosyl-(1,4)-D-glucose + H2O → D-Glucose 6-phosphate + D-glucose | cytosol | 3.2.1.86 | OIG_RS14455 or OIG_RS09480 or OIG_RS15620 or OIG_RS07700 or OIG_RS14460 | -
aldose 1-epimerase (glucose), reversible | beta D-glucose ⇌ D-glucose | cytosol | 5.1.3.3 | OIG_RS16095 or OIG_RS19895 or OIG_RS16470 or OIG_RS16310 | -
Hexokinase (D-Glucose:ATP) | ATP + D-glucose → ADP + D-Glucose 6-phosphate + H+ | cytosol | 2.7.1.1, 2.7.1.2 | OIG_RS12910 | -
Enolase | D-Glycerate 2-phosphate ⇌ H2O + Phosphoenolpyruvate | cytosol | 4.2.1.11 | 1138902.3.1726_3.peg | -
Pyruvate Kinase | ADP + H+ + Phosphoenolpyruvate → ATP + Pyruvate | cytosol | 2.7.1.40 | 1138902.3.585_36.peg | -
L-Lactate Dehydrogenase | L-lactate + NAD+ ⇌ H+ + NADH + Pyruvate | cytosol | 1.1.1.27 | OIG_RS19085 or OIG_RS11405 | -
fructose-1-phosphate kinase | ATP + D-Fructose 1-phosphate → ADP + D-Fructose 1,6-bisphosphate + H+ | cytosol | 2.7.1.56 | (OIG_RS09650 or OIG_RS19645 or OIG_RS13865 or OIG_RS13820) and (OIG_RS12430 or OIG_RS13820 or OIG_RS09650) | -
ATPD-glucose 6-phosphotransferase | ATP + beta D-glucose → ADP + beta-D-glucose 6-phosphate + H+ | cytosol | 2.7.1.1 | OIG_RS12910 | -
Phosphofructokinase | ATP + D-Tagatose 6-phosphate → ADP + H+ + D-Tagatose 1,6-biphosphate | cytosol | 2.7.1.11 | ((OIG_RS13820 or OIG_RS12430 or OIG_RS09650) and (OIG_RS13820 or OIG_RS13865 or OIG_RS19645 or OIG_RS09650)) or OIG_RS09325 | -
Phosphoglycerate Mutase | D-Glycerate 2-phosphate ⇌ 3-Phospho-D-glycerate | cytosol | 5.4.2.1, 5.4.2.11, 5.4.2.12 | 1138902.3.1184_33.peg or 1138902.3.1850_33.peg or 1138902.3.2410_33.peg or 1138902.3.2804_33.peg | -